Model Exported from COBRA Toolbox (emilpaulitz/PCM): MetaCyc:Rubisco shunt
Organism: Arabidopsis thaliana
8 reactions and 57 genes.

1. 2-phospho-D-glycerate hydro-lyase (phosphoenolpyruvate-forming) (R00658), EC 4.2.1.11
   2-Phosphoglycerate <=> H2O, water + Phosphoenolpyruvate  (chloroplast)
   Genes: CFC21_065649 or CFC21_071471 or CFC21_077499 or lcl_CM022223.1_prot_KAF7058635.1_2366 or lcl_CM022224.1_prot_KAF7065362.1_2561 or lcl_CM022225.1_prot_KAF7072356.1_2712

2. RuBisCO (RBC_h), EC 4.1.1.39
   H2O, water + CO2, carbon dioxide + Ribulose 1,5-bisphosphate => 2 H+, proton + 2 3-Phosphoglycerate + rubisco carboxylation/oxygenation constraint  (chloroplast)
   Genes: ((lcl_CM022225.1_prot_KAF7069867.1_120 or lcl_CM022225.1_prot_KAF7074983.1_5435 or rbcL_GeneID:803091_ribulose) and RBCS1A [At1g67090]) or ((lcl_CM022225.1_prot_KAF7069867.1_120 or lcl_CM022225.1_prot_KAF7074983.1_5435 or rbcL_GeneID:803091_ribulose) and RBCS3B [At5g38410]) or ((lcl_CM022225.1_prot_KAF7069867.1_120 or lcl_CM022225.1_prot_KAF7074983.1_5435 or rbcL_GeneID:803091_ribulose) and RBCS2B [At5g38420]) or ((lcl_CM022225.1_prot_KAF7069867.1_120 or lcl_CM022225.1_prot_KAF7074983.1_5435 or rbcL_GeneID:803091_ribulose) and RBCS1B [At5g38430])

3. D-Fructose 6-phosphate:D-glyceraldehyde-3-phosphate glycolaldehyde transferase (R01067), EC 2.2.1.1
   D-Fructose 6-phosphate + Glyceraldehyde 3-phosphate <=> 2 H+, proton + Xylulose 5-phosphate + Erythrose 4-phosphate  (chloroplast)
   Genes: CFC21_015108 or CFC21_015111 or CFC21_021391 or CFC21_027721 or CFC21_107034 or lcl_CM022220.1_prot_KAF7045923.1_5145 or lcl_CM022229.1_prot_KAF7093263.1_847 or lcl_CM022229.1_prot_KAF7093264.1_846 or lcl_CM022231.1_prot_KAF7106293.1_818

4. sedoheptulose-7-phosphate:D-glyceraldehyde-3-phosphate glyceronetransferase (R08575), EC 2.2.1.2
   2 H+, proton + Glyceraldehyde 3-phosphate + Sedoheptulose 7-phosphate <=> D-Fructose 6-phosphate + Erythrose 4-phosphate  (chloroplast)
   Genes: CFC21_037702 or CFC21_043651 or lcl_CM022217.1_prot_KAF7025530.1_5704 or lcl_CM022217.1_prot_KAF7025531.1_5703 or lcl_CM022218.1_prot_KAF7032484.1_6082 or lcl_CM022218.1_prot_KAF7032485.1_6081 or lcl_CM022219.1_prot_KAF7039569.1_5660 or lcl_CM022219.1_prot_KAF7039570.1_5659

5. Pyr kinase (PyrK_h), EC 2.7.1.40
   Adenosine 5-diphosphate + Phosphoenolpyruvate + H+, proton => Adenosine 5-triphosphate + Pyruvate  (chloroplast)
   Genes: (PKp3 [At1g32440] and (lcl_CM022214.1_prot_KAF7001001.1_2936 or lcl_CM022215.1_prot_KAF7008410.1_3183 or lcl_CM022216.1_prot_KAF7015677.1_2983)) or ((lcl_CM022214.1_prot_KAF7001001.1_2936 or lcl_CM022215.1_prot_KAF7008410.1_3183 or lcl_CM022216.1_prot_KAF7015677.1_2983) and (lcl_CM022217.1_prot_KAF7023061.1_3115 or lcl_CM022217.1_prot_KAF7023062.1_3116 or lcl_CM022218.1_prot_KAF7030010.1_3530 or lcl_CM022218.1_prot_KAF7030011.1_3529 or lcl_CM022218.1_prot_KAF7030012.1_3531 or lcl_CM022218.1_prot_KAF7030014.1_3534 or lcl_CM022218.1_prot_KAF7030015.1_3533 or lcl_CM022218.1_prot_KAF7030016.1_3535 or lcl_CM022219.1_prot_KAF7037085.1_3099 or lcl_CM022219.1_prot_KAF7037086.1_3100))

6. Ru5P kinase (Ru5PK_h), EC 2.7.1.19
   Adenosine 5-triphosphate + Ribulose 5-phosphate => Adenosine 5-diphosphate + H+, proton + Ribulose 1,5-bisphosphate  (chloroplast)
   Genes: CFC21_084074 or CFC21_088833 or lcl_CM022226.1_prot_KAF7079911.1_3318 or lcl_CM022227.1_prot_KAF7085396.1_3768

7. D-Ribulose-5-phosphate 3-epimerase (R01529), EC 5.1.3.1
   Ribulose 5-phosphate <=> Xylulose 5-phosphate  (chloroplast)
   Genes: CFC21_050973 or CFC21_062893 or lcl_CM022220.1_prot_KAF7041145.1_222 or lcl_CM022221.1_prot_KAF7050434.1_3624 or lcl_CM022222.1_prot_KAF7055354.1_3707

8. D-phosphoglycerate 2,3-phosphomutase (R01518), EC 5.4.2.11, 5.4.2.12
   2-Phosphoglycerate <=> 3-Phosphoglycerate  (chloroplast)
   Genes: lcl_CM022226.1_prot_KAF7080334.1_3764 or lcl_CM022226.1_prot_KAF7080339.1_3769 or lcl_CM022227.1_prot_KAF7085798.1_4188 or lcl_CM022228.1_prot_KAF7090964.1_3614

Genes: CFC21_065649, CFC21_071471, CFC21_077499, lcl_CM022223.1_prot_KAF7058635.1_2366, lcl_CM022224.1_prot_KAF7065362.1_2561, lcl_CM022225.1_prot_KAF7072356.1_2712, CFC21_015108, CFC21_015111, CFC21_021391, CFC21_027721, CFC21_107034, lcl_CM022220.1_prot_KAF7045923.1_5145, lcl_CM022229.1_prot_KAF7093263.1_847, lcl_CM022229.1_prot_KAF7093264.1_846, lcl_CM022231.1_prot_KAF7106293.1_818, lcl_CM022226.1_prot_KAF7080334.1_3764, lcl_CM022226.1_prot_KAF7080339.1_3769, lcl_CM022227.1_prot_KAF7085798.1_4188, lcl_CM022228.1_prot_KAF7090964.1_3614, CFC21_050973, CFC21_062893, lcl_CM022220.1_prot_KAF7041145.1_222, lcl_CM022221.1_prot_KAF7050434.1_3624, lcl_CM022222.1_prot_KAF7055354.1_3707, CFC21_037702, CFC21_043651, lcl_CM022217.1_prot_KAF7025530.1_5704, lcl_CM022217.1_prot_KAF7025531.1_5703, lcl_CM022218.1_prot_KAF7032484.1_6082, lcl_CM022218.1_prot_KAF7032485.1_6081, lcl_CM022219.1_prot_KAF7039569.1_5660, lcl_CM022219.1_prot_KAF7039570.1_5659, PKp3, lcl_CM022214.1_prot_KAF7001001.1_2936, lcl_CM022215.1_prot_KAF7008410.1_3183, lcl_CM022216.1_prot_KAF7015677.1_2983, lcl_CM022217.1_prot_KAF7023061.1_3115, lcl_CM022217.1_prot_KAF7023062.1_3116, lcl_CM022218.1_prot_KAF7030010.1_3530, lcl_CM022218.1_prot_KAF7030011.1_3529, lcl_CM022218.1_prot_KAF7030012.1_3531, lcl_CM022218.1_prot_KAF7030014.1_3534, lcl_CM022218.1_prot_KAF7030015.1_3533, lcl_CM022218.1_prot_KAF7030016.1_3535, lcl_CM022219.1_prot_KAF7037085.1_3099, lcl_CM022219.1_prot_KAF7037086.1_3100, lcl_CM022225.1_prot_KAF7069867.1_120, lcl_CM022225.1_prot_KAF7074983.1_5435, rbcL_GeneID:803091_ribulose, RBCS1A, RBCS3B, RBCS2B, RBCS1B, CFC21_084074, CFC21_088833, lcl_CM022226.1_prot_KAF7079911.1_3318, lcl_CM022227.1_prot_KAF7085396.1_3768